all_models_refined (auz107/DS_Lab): Pantothenate and CoA biosynthesis
Organism: Scheffersomyces stipitis
13 reactions and 8 genes.

reaction | equation | compartment | EC | gene rule | PMID
r88: 2,3-Dihydroxy-3-methylbutanoate:NADP+ oxidoreductase (isomerizing) | H+_H + 2-Acetolactate_C5H8O4 + NADPH_C21H30N7O17P3 -> NADP+_C21H29N7O17P3 + 2,3-Dihydroxy-3-methylbutanoate_C5H10O4 | several | - | PICST_78299 | -
r945: 2,3-Dihydroxy-3-methylbutanoate hydro-lyase | 2,3-Dihydroxy-3-methylbutanoate_C5H10O4 -> H2O_H2O + 3-Methyl-2-oxobutanoic acid_C5H8O3 | several | - | PICST_75802 | -
r319: 5,10-Methylenetetrahydrofolate:3-methyl-2-oxobutanoate | H2O_H2O + 3-Methyl-2-oxobutanoic acid_C5H8O3 + 5,10-Methylenetetrahydrofolate_C20H23N7O6 -> Tetrahydrofolate_C19H23N7O6 + 2-Dehydropantoate_C6H10O4 | several | - | PICST_38073 | -
r35: (R)-Pantoate:NADP+ 2-oxidoreductase | H+_H + NADPH_C21H30N7O17P3 + 2-Dehydropantoate_C6H10O4 -> NADP+_C21H29N7O17P3 + (R)-Pantoate_C6H12O4 | several | - | PICST_54699 | -
r573: ATP:pantothenate 4'-phosphotransferase | ATP_C10H16N5O13P3 + Pantothenate_C9H17NO5 -> ADP_C10H15N5O10P2 + D-4'-Phosphopantothenate_C9H18NO8P | several | - | PICST_57761 | -
r1052: (R)-4'-Phosphopantothenate:L-cysteine ligase | ATP_C10H16N5O13P3 + L-Cysteine_C3H7NO2S + D-4'-Phosphopantothenate_C9H18NO8P -> Diphosphate_P2H4O7 + AMP_C10H14N5O7P + (R)-4'-Phosphopantothenoyl-L-cysteine_C12H23N2O9PS | several | - | PICST_54534 | -
r858: N-[(R)-4'-Phosphopantothenoyl]-L-cysteine carboxy-lyase | (R)-4'-Phosphopantothenoyl-L-cysteine_C12H23N2O9PS -> CO2_CO2 + Pantetheine 4'-phosphate_C11H23N2O7PS | several | - | PICST_62046 | -
r840: Dephospho-CoA nucleotidohydrolase | ATP_C10H16N5O13P3 + Pantetheine 4'-phosphate_C11H23N2O7PS -> Diphosphate_P2H4O7 + Dephospho-CoA_C21H35N7O13P2S | several | - | - | -
r567: ATP:dephospho-CoA 3'-phosphotransferase | ATP_C10H16N5O13P3 + Dephospho-CoA_C21H35N7O13P2S -> ADP_C10H15N5O10P2 + CoA_C21H36N7O16P3S | several | - | PICST_41000 | -
r673: CoA:apo-[acyl-carrier-protein] pantetheinephosphotransferase | CoA_C21H36N7O16P3S + Apo-[acyl-carrier-protein] -> Adenosine 3',5'-bisphosphate_C10H15N5O10P2 + Acyl-carrier protein_HSR | several | - | - | -
r747: [Acyl-carrier-protein] 4'-pantetheine-phosphohydrolase | H2O_H2O + Acyl-carrier protein_HSR -> Pantetheine 4'-phosphate_C11H23N2O7PS + Apo-[acyl-carrier-protein] | several | - | - | -
r574: ATP:pantothenate 4'-phosphotransferase | ATP_C10H16N5O13P3 + Pantothenate_C9H17NO5 -> ADP_C10H15N5O10P2 + D-4'-Phosphopantothenate_C9H18NO8P | several | - | PICST_57761 | -
r575: ATP:pantothenate 4'-phosphotransferase | ATP_C10H16N5O13P3 + Pantothenate_C9H17NO5 -> ADP_C10H15N5O10P2 + D-4'-Phosphopantothenate_C9H18NO8P | several | - | PICST_57761 | -